Glutamate metabolism in Yersinia enterocolitica subsp palearctica YO527
Subsystem of AGORA2 Yersinia enterocolitica subsp palearctica YO527, a genome-scale metabolic model of Yersinia enterocolitica subsp palearctica YO527, version 2.01. It holds 10 reactions and 23 genes.

1. D-Glutamate hydro-lyase (cyclizing) (GLUHL)
   D-Glutamate <=> 5-Oxo-D-proline + H2O  (cytosol)
   Genes: YEPO527_RS12200

2. glutamate racemase (GLUR), EC 5.1.1.3
   D-Glutamate <=> L-glutamate  (cytosol)
   Genes: (WP_005163793.1 or YEPO527_RS20905) or (YEPO527_RS17840 or WP_005166111.1)

3. ATP:L-glutamate 1-phosphotransferase (G1PT)
   ATP + L-glutamate + H+ <=> ADP + L-Glutamyl 1-phosphate  (cytosol)
   Genes: YEPO527_RS12775 or WP_005157067.1

4. Glutamine Synthetase (GLNS), EC 6.3.1.2
   ATP + L-glutamate + Ammonium => ADP + L-glutamine + H+ + phosphate  (cytosol)
   Genes: WP_004392048.1 or YEPO527_RS20460

5. glutaminase (GLUN), EC 1.4.1.13, 1.4.7.1, 3.5.1.2, 3.5.1.38, 4.3.3.6, 6.3.4.2, 6.3.5.2, 6.3.5.4, 6.3.5.5
   L-glutamine + H2O => L-glutamate + Ammonium  (cytosol)
   Genes: (YEPO527_RS15115 or WP_023160347.1 or YEPO527_RS12905 or YEPO527_RS12050 or WP_005180467.1 or WP_013649986.1) or YEPO527_RS16280

6. Glutamate Decarboxylase (GLUDC), EC 4.1.1.15
   L-glutamate + H+ => 4-Aminobutanoate + CO2  (cytosol)
   Genes: (WP_005163696.1 or YEPO527_RS15105) or WP_005157082.1

7. glutamate dehydrogenase (NADP) (GLUDy), EC 1.4.1.4
   L-glutamate + H2O + NADP+ <=> 2-Oxoglutarate + H+ + NADPH + Ammonium  (cytosol)
   Genes: YEPO527_RS08125

8. L-Glutamate:NADP+ oxidoreductase (transaminating) (GLUOX), EC 1.4.1.13
   2 L-glutamate + NADP+ <=> 2-Oxoglutarate + L-glutamine + H+ + NADPH  (cytosol)
   Genes: YEPO527_RS14860 and YEPO527_RS14865

9. 1-pyrroline-5-carboxylate dehydrogenase (P5CD), EC 1.5.1.12
   1-Pyrroline-5-carboxylate + 2 H2O + NAD+ => L-glutamate + H+ + NADH  (cytosol)
   Genes: YEPO527_RS03735

10. 1-pyrroline-5-carboxylate dehydrogenase (PUTA3), EC 1.5.1.12
   L-Glutamate 5-semialdehyde + H2O + NAD+ => L-glutamate + 2 H+ + NADH  (cytosol)
   Genes: YEPO527_RS03735